# Starch and sucrose metabolism - Salmonella enterica subsp. enterica serovar Newport USMARC-S3124.1
KEGG pathway senn00500
Organism: Salmonella enterica subsp. enterica serovar Newport USMARC-S3124.1 (Prokaryotes > Bacteria > Enterobacteria > Salmonella)
Projected from a reference pathway through KEGG orthologs, so not all of it need apply to this organism.
Class: Metabolism > Carbohydrate metabolism

[Trehalose biosynthesis, D-glucose-1P => trehalose (module M00565, complete in this genome)]
(1) D-Glucose 1-phosphate => ADP-glucose. ATP + D-Glucose 1-phosphate <=> Diphosphate + ADP-glucose (R00948, EC 2.7.7.27). Catalysed by glucose-1-phosphate adenylyltransferase: SN31241_3570.
(2) ADP-glucose => Amylose. ADP-glucose + Amylose <=> ADP + Amylose (R02421, EC 2.4.1.21). Catalysed by starch synthase: SN31241_3580.
(3) Amylose <=> Starch (R02110, EC 2.4.1.18). Catalysed by 1,4-alpha-glucan branching enzyme: SN31241_3550.
(4) Starch => Maltodextrin. Starch + n H2O <=> (n+1) Maltodextrin (R11261, EC 3.2.1.68). Catalysed by isoamylase: SN31241_26320.
(5) Maltodextrin <=> 1-alpha-D-[(1->4)-alpha-D-Glucosyl](n-1)-alpha-D-glucopyranoside (R01824, EC 5.4.99.15). Catalysed by (1->4)-alpha-D-glucan 1-alpha-D-glucosylmutase: SN31241_26330.
(6) 1-alpha-D-[(1->4)-alpha-D-Glucosyl](n-1)-alpha-D-glucopyranoside => alpha,alpha-Trehalose. 1-alpha-D-[(1->4)-alpha-D-Glucosyl](n-1)-alpha-D-glucopyranoside + H2O <=> alpha,alpha-Trehalose + Maltodextrin (R11256, EC 3.2.1.141). Catalysed by maltooligosyltrehalose trehalohydrolase: SN31241_26340.

[Glycogen degradation, glycogen => glucose-6P (module M00855, complete in this genome)]
(1) Starch => D-Glucose 1-phosphate. Starch + Orthophosphate <=> Amylose + D-Glucose 1-phosphate (R02111, EC 2.4.1.1). Catalysed by glycogen phosphorylase: SN31241_3590, SN31241_3720; 4-alpha-glucanotransferase: SN31241_3730; glycogen debranching enzyme: SN31241_3560.
(2) D-Glucose 1-phosphate <=> D-Glucose 6-phosphate (R08639, EC 5.4.2.2). Catalysed by phosphoglucomutase: SN31241_16980.

[Further reactions]
  D-Glucose 1-phosphate => UDP-glucose. UTP + D-Glucose 1-phosphate <=> Diphosphate + UDP-glucose (R00289, EC 2.7.7.9). Catalysed by UTP--glucose-1-phosphate uridylyltransferase: SN31241_28350, SN31241_32040.
  D-Glucose 1-phosphate => CDP-glucose. CTP + D-Glucose 1-phosphate <=> Diphosphate + CDP-glucose (R00956, EC 2.7.7.33). Catalysed by glucose-1-phosphate cytidylyltransferase: SN31241_31980.
  D-Glucose => D-Glucose 6-phosphate. ATP + D-Glucose <=> ADP + D-Glucose 6-phosphate (R00299, EC 2.7.1.2). Catalysed by glucokinase: SN31241_35130.
  alpha,alpha-Trehalose => D-Glucose. alpha,alpha-Trehalose + H2O <=> 2 D-Glucose (R00010, EC 3.2.1.28). Catalysed by alpha,alpha-trehalase: SN31241_2850, SN31241_28810.
  D-Glucose 6-phosphate <=> D-Fructose 6-phosphate (R00771, EC 5.3.1.9). Catalysed by glucose-6-phosphate isomerase: SN31241_5380.
  UDP-glucose + D-Glucose 6-phosphate => alpha,alpha'-Trehalose 6-phosphate. UDP-glucose + alpha-D-Glucose 6-phosphate <=> UDP + alpha,alpha'-Trehalose 6-phosphate (R02737, EC 2.4.1.15). Catalysed by trehalose 6-phosphate synthase: SN31241_30270.
  alpha,alpha'-Trehalose 6-phosphate => D-Glucose + D-Glucose 6-phosphate. H2O + alpha,alpha'-Trehalose 6-phosphate <=> D-Glucose + D-Glucose 6-phosphate (R00837, EC 3.2.1.93). Catalysed by trehalose-6-phosphate hydrolase: SN31241_8240.
  alpha,alpha'-Trehalose 6-phosphate => alpha,alpha-Trehalose. alpha,alpha'-Trehalose 6-phosphate + H2O <=> alpha,alpha-Trehalose + Orthophosphate (R02778, EC 3.1.3.12). Catalysed by trehalose 6-phosphate phosphatase: SN31241_30280.
  alpha,alpha-Trehalose => alpha,alpha'-Trehalose 6-phosphate. alpha,alpha-Trehalose + Protein N(pi)-phospho-L-histidine <=> alpha,alpha'-Trehalose 6-phosphate + Protein histidine (R02780, EC 2.7.1.201). Catalysed by sugar PTS system EIIA component: SN31241_35390; trehalose PTS system EIIBC or EIIBCA component: SN31241_8250.
  Cellobiose => D-Glucose. Cellobiose + H2O <=> 2 D-Glucose (R00306, EC 3.2.1.21). Catalysed by beta-glucosidase: SN31241_32770.
  Cellobiose => 6-Phospho-beta-D-glucosyl-(1,4)-D-glucose. Protein N(pi)-phospho-L-histidine + Cellobiose <=> Protein histidine + 6-Phospho-beta-D-glucosyl-(1,4)-D-glucose (R11172, EC 2.7.1.205). Catalysed by cellobiose PTS system EIIA component: SN31241_23890; cellobiose PTS system EIIB component: SN31241_23870; cellobiose PTS system EIIC component: SN31241_23880.
  6-Phospho-beta-D-glucosyl-(1,4)-D-glucose => D-Glucose 6-phosphate + D-Glucose. 6-Phospho-beta-D-glucosyl-(1,4)-D-glucose + H2O <=> D-Glucose + D-Glucose 6-phosphate (R00839, EC 3.2.1.86). Catalysed by 6-phospho-beta-glucosidase: SN31241_23910; 6-phospho-beta-glucosidase: SN31241_1030, SN31241_41650.
  Cellodextrin => Cellobiose + D-Glucose. Cellodextrin + (n-2) H2O <=> (n-2) D-Glucose + Cellobiose (R02887, EC 3.2.1.21). Catalysed by beta-glucosidase: SN31241_32770.
  Starch <=> Dextrin + Maltose (R02112, EC 3.2.1.1). Catalysed by alpha-amylase: SN31241_2190, SN31241_30610.
  Maltose => D-Glucose. Maltose + H2O <=> 2 D-Glucose (R00028, EC 3.2.1.20). Catalysed by alpha-glucosidase: SN31241_14010.
  Maltose => Maltose 6'-phosphate. Protein N(pi)-phospho-L-histidine + Maltose <=> Protein histidine + Maltose 6'-phosphate (R04111, EC 2.7.1.208). Catalysed by sugar PTS system EIIA component: SN31241_35390.
  Maltose => D-Glucose + Amylose. Amylose + n D-Glucose <=> n Maltose (R05196, EC 2.4.1.25). Catalysed by 4-alpha-glucanotransferase: SN31241_3730.
  Maltodextrin => Maltose. Maltodextrin + H2O <=> Maltose (R11262, EC 3.2.1.1). Catalysed by alpha-amylase: SN31241_2190, SN31241_30610.
  Sucrose => D-Glucose + D-Fructose. Sucrose + H2O <=> D-Fructose + D-Glucose (R00801, EC 3.2.1.20). Catalysed by alpha-glucosidase: SN31241_14010.
  D-Fructose => D-Fructose 6-phosphate. ATP + D-Fructose <=> ADP + D-Fructose 6-phosphate (R00760, EC 2.7.1.4). Catalysed by fructokinase: SN31241_13910.
  Sucrose => Sucrose 6-phosphate. Sucrose + Protein N(pi)-phospho-L-histidine <=> Sucrose 6-phosphate + Protein histidine (R00811, EC 2.7.1.211). Catalysed by sucrose PTS system EIIBCA or EIIBC component: SN31241_36810.
  UDP-glucose => Cellulose. UDP-glucose + Cellulose <=> UDP + Cellulose (R02889, EC 2.4.1.12). Catalysed by cellulose synthase (UDP-forming): SN31241_2690.
  beta-D-Glucoside => D-Glucose. beta-D-Glucoside + H2O <=> D-Glucose + ROH (R03527, EC 3.2.1.21). Catalysed by beta-glucosidase: SN31241_32770.

[Compounds on the reference map, across all species]
UDP-glucose; D-Glucose; D-Fructose 6-phosphate; Sucrose; D-Glucose 6-phosphate; D-Fructose; D-Glucose 1-phosphate; Cellobiose; Maltose; Isomaltose; Starch; Dextran; GDP-glucose; ADP-glucose; CDP-glucose; beta-D-Glucose 1-phosphate; alpha,alpha'-Trehalose 6-phosphate; Amylose; Dextrin; Cellulose; beta-D-Glucoside; 1,3-beta-D-Glucan; Cyclomaltodextrin; alpha,alpha-Trehalose; alpha-D-Glucose 1,6-bisphosphate; Levanbiose; Cellodextrin; Maltodextrin; Sucrose 6'-phosphate; Maltose 6'-phosphate; (2,1-beta-D-Fructosyl)n; 6-Phospho-beta-D-glucosyl-(1,4)-D-glucose; 3-Ketosucrose; Levan; 1-alpha-D-[(1->4)-alpha-D-Glucosyl](n-1)-alpha-D-glucopyranoside; Sucrose 6-phosphate; alpha-Maltose 1-phosphate

[Modules complete in this genome]
  Trehalose biosynthesis, D-glucose-1P => trehalose (M00565)
  Glycogen degradation, glycogen => glucose-6P (M00855)
  Glycogen biosynthesis, glucose-1P => glycogen/starch (M00854)

[Related pathways]
  Glycolysis / Gluconeogenesis; Amino sugar and nucleotide sugar metabolism
